AGORA2 Clostridium sp ASF356: Glyoxylate and dicarboxylate metabolism
Organism: Clostridium sp ASF356
4 reactions and 4 genes.

- 2-phosphonatoglycolate(3-) + H2O => glycolate + phosphate in the cytosol. Phosphoglycolate Phosphatase (EC 3.1.3.18), encoded by C820_RS06825.
- L-tartrate => H2O + Oxaloacetate in the cytosol. L(+)-tartrate dehydratase (EC 4.2.1.32), encoded by C820_RS05210 or C820_RS05215.
- 2-Hydroxy-3-oxopropanoate + H+ + NADH => D-glycerate + NAD+ in the cytosol. tartronate semialdehyde reductase irreversible, encoded by C820_RS12005.
- 2-Hydroxy-3-oxopropanoate + H+ + NADPH <=> D-glycerate + NADP+ in the cytosol. tartronate semialdehyde reductase, NADP (EC 1.1.1.60), encoded by C820_RS12005.

Genes: C820_RS06825, C820_RS05210, C820_RS05215, C820_RS12005